eciSM966_batch (ecModels, model): Biomass formation
Organism: an organism that the file does not name
9 reactions.

reaction | equation | compartment | EC | gene rule | PMID
ATP maintenance | ATP + H2O -> ADP + H+ + phosphate | cytoplasm | - | - | -
protein pseudoreaction | 0.320311 L-alanine + 0.242489 L-arginine + 0.306871 L-asparagine + 0.328411 L-aspartate + 0.067464 L-cysteine + 0.380567 L-glutamate + 0.23443 L-glutamine + 0.293599 L-glycine + 0.121697 L-histidine + 0.344221 L-isoleucine + 0.530525 L-leucine + 0.399277 L-lysine + 0.118365 L-methionine + 0.239073 L-phenylalanine + 0.244649 L-proline + 0.490414 L-serine + 0.315348 L-threonine + 0.060061 L-tryptophan + 0.187502 L-tyrosine + 0.335494 L-valine -> protein | cytoplasm | - | - | -
biomass pseudoreaction | 1e-06 3,5-cyclic AMP [cytoplasm] + 53.4 ATP [cytoplasm] + 0.4946 carbohydrate [cytoplasm] + 1e-06 coenzyme A [cytoplasm] + 0.0026817 DNA [cytoplasm] + 1e-06 FAD [cytoplasm] + 1e-06 ferroheme b [mitochondrion] + 1e-06 glutathione [cytoplasm] + 53.4 H2O [cytoplasm] + 0.052356 lipid [cytoplasm] + 1e-06 NAD [cytoplasm] + 1e-06 NADP(+) [cytoplasm] + 0.39163 protein [cytoplasm] + 0.00099 riboflavin [cytoplasm] + 0.053498 RNA [cytoplasm] + 0.02 sulphate [cytoplasm] + 1e-06 THF [cytoplasm] + 1e-06 TTP [cytoplasm] -> 53.4 ADP [cytoplasm] + biomass [extracellular] + 53.4 phosphate [cytoplasm] | several | - | - | -
carbohydrate pseudoreaction | 2.18516 (1->3)-beta-D-glucan + 0.914433 amylose + 0.100925 chitin + 1.14304 mannan + 0.0412643 trehalose -> carbohydrate | cytoplasm | - | - | -
fatty acid pseudoreaction | 0.02 decanoate + 0.06 laurate + 0.09 linoleate + 0.1 myristate + 0.24 oleate + 0.27 palmitate + 0.17 palmitoleate + 0.05 stearate -> fatty acid | cytoplasm | - | - | -
lipid pseudoreaction | 0.0391828 1-phosphatidyl-1D-myo-inositol + 0.0200974 ergosterol ester + 1.39684 ergosterol + 0.00509613 fatty acid + 0.0712813 phosphatidate + 0.00965394 phosphatidyl-L-serine + 0.0712813 phosphatidylcholine + 0.0172479 phosphatidylethanolamine + 0.0193294 triglyceride -> lipid | cytoplasm | - | - | -
RNA pseudoreaction | 0.92808 AMP + 0.58651 CMP + 0.64069 GMP + 0.78947 UMP -> RNA | cytoplasm | - | - | -
DNA pseudoreaction | 0.90955 dAMP + 0.6206 dCMP + 0.6206 dGMP + 0.90955 dTMP -> DNA | cytoplasm | - | - | -
Boundary reactions, extracellular, leaves the system: biomass.